One subsystem of AGORA2 Escherichia coli 8 2524, a genome-scale metabolic model of Escherichia coli 8 2524, version 2.01: 18 reactions and 11 genes.

- L-alanyl-L-aspartate + H2O <=> L-alanine + L-aspartate in the cytosol. Hydrolysis of L-alanyl-L-aspartate (EC 3.4.11.23), encoded by (WP_001018194.1 or BC58_RS24690) or BC58_RS01540 or BC58_RS10985 or BC58_RS20580 or BC58_RS24190 or (BC58_RS29055 or BC58_RS29050) or (WP_000133587.1 or BC58_RS10340) or (BC58_RS29055 or BC58_RS01305 or BC58_RS29050).
- L-alanyl-L-glutamine + H2O <=> L-alanine + L-glutamine in the cytosol. Hydrolysis of L-alanyl-L-glutamine (EC 3.4.11.23), encoded by (BC58_RS24690 or WP_001018194.1) or BC58_RS01540 or BC58_RS10985 or BC58_RS20580 or BC58_RS24190 or (BC58_RS29050 or BC58_RS29055) or (WP_000133587.1 or BC58_RS10340) or (BC58_RS29050 or BC58_RS01305 or BC58_RS29055).
- L-alanyl-L-glutamate + H2O <=> L-alanine + L-glutamate in the cytosol. Hydrolysis of L-alanyl-L-glutamate (EC 3.4.11.23), encoded by (BC58_RS24690 or WP_001018194.1) or BC58_RS01540 or BC58_RS10985 or BC58_RS20580 or BC58_RS24190 or (BC58_RS29050 or BC58_RS29055) or (BC58_RS10340 or WP_000133587.1) or (BC58_RS29050 or BC58_RS01305 or BC58_RS29055).
- L-alanylglycine + H2O <=> L-alanine + Glycine in the cytosol. Hydrolysis of L-alanylglycine (EC 3.4.11.23), encoded by (BC58_RS24690 or WP_001018194.1) or BC58_RS01540 or BC58_RS10985 or BC58_RS20580 or BC58_RS24190 or (BC58_RS29050 or BC58_RS29055) or (WP_000133587.1 or BC58_RS10340) or (BC58_RS01305 or BC58_RS29050 or BC58_RS29055).
- L-alanyl-L-histidine + H2O <=> L-alanine + L-histidine in the cytosol. Hydrolysis of L-alanyl-L-histidine (EC 3.4.11.23), encoded by (WP_001018194.1 or BC58_RS24690) or BC58_RS01540 or BC58_RS10985 or BC58_RS20580 or BC58_RS24190 or (BC58_RS29055 or BC58_RS29050) or (WP_000133587.1 or BC58_RS10340) or (BC58_RS29050 or BC58_RS01305 or BC58_RS29055).
- L-alanyl-L-leucine + H2O <=> L-alanine + L-leucine in the cytosol. Hydrolysis of L-alanyl-L-leucine (EC 3.4.11.23), encoded by (BC58_RS24690 or WP_001018194.1) or BC58_RS01540 or BC58_RS10985 or BC58_RS20580 or BC58_RS24190 or (BC58_RS29055 or BC58_RS29050) or (BC58_RS10340 or WP_000133587.1) or (BC58_RS29055 or BC58_RS01305 or BC58_RS29050).
- L-alanyl-L-threonine + H2O <=> L-alanine + L-threonine in the cytosol. Hydrolysis of L-alanyl-L-threonine (EC 3.4.11.23), encoded by (WP_001018194.1 or BC58_RS24690) or BC58_RS01540 or BC58_RS10985 or BC58_RS20580 or BC58_RS24190 or (BC58_RS29055 or BC58_RS29050) or (BC58_RS10340 or WP_000133587.1) or (BC58_RS01305 or BC58_RS29050 or BC58_RS29055).
- H2O + L-methionyl-L-alanine <=> L-alanine + L-methionine in the cytosol. Hydrolysis of L-methionyl-L-alanine (EC 3.4.11.23), encoded by (BC58_RS24690 or WP_001018194.1) or BC58_RS01540 or BC58_RS10985 or BC58_RS20580 or BC58_RS24190 or (BC58_RS29055 or BC58_RS29050) or (BC58_RS10340 or WP_000133587.1) or (BC58_RS01305 or BC58_RS29050 or BC58_RS29055).
- Glycyl-L-methionine + H2O <=> Glycine + L-methionine in the cytosol. Hydrolysis of Glycyl-L-methionine (EC 3.4.11.23), encoded by (WP_001018194.1 or BC58_RS24690) or BC58_RS01540 or BC58_RS10985 or BC58_RS20580 or BC58_RS24190 or (BC58_RS29050 or BC58_RS29055) or (BC58_RS10340 or WP_000133587.1) or (BC58_RS01305 or BC58_RS29050 or BC58_RS29055).
- Glycyl-L-asparagine + H2O <=> L-asparagine + Glycine in the cytosol. Hydrolysis of Glycyl-L-asparagine (EC 3.4.11.23), encoded by (WP_001018194.1 or BC58_RS24690) or BC58_RS01540 or BC58_RS10985 or BC58_RS20580 or BC58_RS24190 or (BC58_RS29050 or BC58_RS29055) or (WP_000133587.1 or BC58_RS10340) or (BC58_RS01305 or BC58_RS29050 or BC58_RS29055).
- Glycyl-L-aspartate + H2O <=> L-aspartate + Glycine in the cytosol. Hydrolysis of Glycyl-L-aspartate (EC 3.4.11.23), encoded by (BC58_RS24690 or WP_001018194.1) or BC58_RS01540 or BC58_RS10985 or BC58_RS20580 or BC58_RS24190 or (BC58_RS29050 or BC58_RS29055) or (BC58_RS10340 or WP_000133587.1) or (BC58_RS29055 or BC58_RS29050 or BC58_RS01305).
- Glycyl-L-glutamine + H2O <=> L-glutamine + Glycine in the cytosol. Hydrolysis of Glycyl-L-glutamine (EC 3.4.11.23), encoded by (WP_001018194.1 or BC58_RS24690) or BC58_RS01540 or BC58_RS10985 or BC58_RS20580 or BC58_RS24190 or (BC58_RS29050 or BC58_RS29055) or (WP_000133587.1 or BC58_RS10340) or (BC58_RS29055 or BC58_RS29050 or BC58_RS01305).
- Glycyl-L-glutamate + H2O <=> L-glutamate + Glycine in the cytosol. Hydrolysis of Glycyl-L-glutamate (EC 3.4.11.23), encoded by (BC58_RS24690 or WP_001018194.1) or BC58_RS01540 or BC58_RS10985 or BC58_RS20580 or BC58_RS24190 or (BC58_RS29055 or BC58_RS29050) or (BC58_RS10340 or WP_000133587.1) or (BC58_RS29055 or BC58_RS29050 or BC58_RS01305).
- Glycylleucine + H2O <=> Glycine + L-leucine in the cytosol. Hydrolysis of Glycylleucine (EC 3.4.11.2), encoded by (BC58_RS24690 or WP_001018194.1) or BC58_RS01540 or BC58_RS10985 or BC58_RS20580 or BC58_RS24190 or (BC58_RS29050 or BC58_RS29055) or (BC58_RS10340 or WP_000133587.1) or (BC58_RS29055 or BC58_RS29050 or BC58_RS01305).
- Glycylphenylalanine + H2O <=> Glycine + L-phenylalanine in the cytosol. Hydrolysis of Glycylphenylalanine (EC 3.4.11.2), encoded by (WP_001018194.1 or BC58_RS24690) or BC58_RS01540 or BC58_RS10985 or BC58_RS20580 or BC58_RS24190 or (BC58_RS29050 or BC58_RS29055) or (BC58_RS10340 or WP_000133587.1) or (BC58_RS29055 or BC58_RS01305 or BC58_RS29050).
- Glycylproline + H2O <=> Glycine + L-proline in the cytosol. Hydrolysis of Prolylglycine (EC 3.4.13.18), encoded by (BC58_RS24690 or WP_001018194.1) or BC58_RS01540 or BC58_RS10985 or BC58_RS20580 or BC58_RS24190 or (BC58_RS29050 or BC58_RS29055) or (WP_000133587.1 or BC58_RS10340) or (BC58_RS29050 or BC58_RS01305 or BC58_RS29055).
- Glycyl-L-tyrosine + H2O <=> Glycine + L-tyrosine in the cytosol. Hydrolysis of Glycyl-L-tyrosine (EC 3.4.11.23), encoded by (WP_001018194.1 or BC58_RS24690) or BC58_RS01540 or BC58_RS10985 or BC58_RS20580 or BC58_RS24190 or (BC58_RS29055 or BC58_RS29050) or (WP_000133587.1 or BC58_RS10340) or (BC58_RS29055 or BC58_RS29050 or BC58_RS01305).
- Gly-Cys + H2O => L-cysteine + Glycine in the cytosol. Gly-Cys aminopeptidase, encoded by (WP_001018194.1 or BC58_RS24690) or BC58_RS01540 or BC58_RS10985 or BC58_RS20580 or BC58_RS24190 or (BC58_RS29055 or BC58_RS29050) or (BC58_RS10340 or WP_000133587.1) or (BC58_RS29055 or BC58_RS29050 or BC58_RS01305).

Genes: WP_001018194.1, BC58_RS24690, BC58_RS01540, BC58_RS10985, BC58_RS20580, BC58_RS24190, BC58_RS29055, BC58_RS29050, WP_000133587.1, BC58_RS10340, BC58_RS01305

Subsystem: Peptide metabolism